modelPP_PH20 (edkerk/pcSecYeastSpecies): Reactions with no subsystem (part 32 of 115)
Organism: Komagataella phaffii GS115
18090 reactions and 849 genes.

6388. PAS_chr3_0282 Mature
   PAS_chr3_0282 -> PAS_chr3_0282_mature  (Golgi)

6389. PAS chr3 0291 GPI G6 ERAD sec Dsk2p Rad23p Uba1p complex
   PAS_chr3_0291_GPI_G6_misf_G6 -> PAS_chr3_0291_misfolding  (cytoplasm)

6390. PAS_chr3_0291_degradation_misfolding_c
   PAS_chr3_0291_misfolding -> PAS_chr3_0291_subunit  (cytoplasm)

6391. r_PAS_chr3_0291_subunit_degradation
   474 H2O + 474 ATP + PAS_chr3_0291_subunit -> 474 H+ + 474 Phosphate + 11 L-Glutamine + 6 L-Glutamate + 474 ADP + 14 L-Methionine + 23 L-Serine + 31 L-Alanine + 16 L-Aspartate + 30 Glycine + 13 L-Asparagine + 18 L-Arginine + 11 L-Tryptophan + 17 L-Phenylalanine + 20 L-Lysine + 16 L-Tyrosine + 20 L-Threonine + 6 L-Cysteine + 48 L-Leucine + 5 L-Histidine + 21 L-Valine + 17 L-Proline + 23 L-Isoleucine  (cytoplasm)

6392. PAS_chr3_0291_GPI_G6 Mature
   PAS_chr3_0291_GPI_G6 -> PAS_chr3_0291_GPI_G6_mature  (Golgi)

6393. PAS_chr3_0295 folding into vm
   PAS_chr3_0295_peptide -> PAS_chr3_0295_folding  (vacuolar membrane)

6394. PAS_chr3_0295 Misfolding
   PAS_chr3_0295_folding -> PAS_chr3_0295_misfolding  (vacuolar membrane)

6395. PAS_chr3_0295 Misfolding
   PAS_chr3_0295_misfolding -> PAS_chr3_0295_subunit  (vacuolar membrane)

6396. PAS chr3 0305 ERAD misfold sec Kar2p complex
   8 ATP + 8 H2O + PAS_chr3_0305 -> 8 ADP + 8 Phosphate + 8 H+ + PAS_chr3_0305_misf  (endoplasmic reticulum)

6397. PAS_chr3_0305_ERAD2B
   PAS_chr3_0305_misf -> PAS_chr3_0305_misf_G1  (endoplasmic reticulum)

6398. PAS_chr3_0305_ER no real function3
   PAS_chr3_0305_misf_G1 -> PAS_chr3_0305_misf_G2  (endoplasmic reticulum)

6399. PAS_chr3_0305_ER no real function4
   PAS_chr3_0305_misf_G2 -> PAS_chr3_0305_misf_G3  (endoplasmic reticulum)

6400. PAS chr3 0305 GPImisfoldII
   PAS_chr3_0305_misf_G3 -> PAS_chr3_0305_misf_G4  (endoplasmic reticulum)

6401. PAS_chr3_0305_Survaliancecplx formation of misfoled protein_Yos9p_Hrd3p_Hrd1p_Usa1p_Der1p
   PAS_chr3_0305_misf_G4 -> PAS_chr3_0305_misf_G5  (endoplasmic reticulum)

6402. PAS_chr3_0305_cycle_accumulation
   PAS_chr3_0305_misf -> PAS_chr3_0305_misf2  (endoplasmic reticulum)

6403. PAS chr3 0305 cycle accumulation sec acc kar2p complex
   80 ATP + 80 H2O + PAS_chr3_0305_misf2 -> 80 ADP + 80 Phosphate + 80 H+ + PAS_chr3_0305_misfolding_acc  (endoplasmic reticulum)

6404. PAS chr3 0305 ERAD sec Dsk2p Rad23p Uba1p complex
   PAS_chr3_0305_misf_G6 -> PAS_chr3_0305_misfolding  (cytoplasm)

6405. PAS_chr3_0305_degradation_misfolding_c
   PAS_chr3_0305_misfolding -> PAS_chr3_0305_subunit  (cytoplasm)

6406. r_PAS_chr3_0305_subunit_degradation
   405 H2O + 405 ATP + PAS_chr3_0305_subunit -> 405 H+ + 405 Phosphate + 8 L-Glutamine + 10 L-Glutamate + 405 ADP + 8 L-Methionine + 20 L-Serine + 17 L-Alanine + 21 L-Aspartate + 16 Glycine + 15 L-Asparagine + 14 L-Arginine + 6 L-Tryptophan + 16 L-Phenylalanine + 25 L-Lysine + 14 L-Tyrosine + 15 L-Threonine + 3 L-Cysteine + 42 L-Leucine + 10 L-Histidine + 25 L-Valine + 11 L-Proline + 17 L-Isoleucine  (cytoplasm)

6407. PAS_chr3_0305_s_COPII_normal_ERGL1A_sec_Sec12p_Sar1p_Sec23p_Sec24p_Erv29p_Bet1p_Bos1p_complex Pre budding complex forming for soluble proteins
   H2O + GTP + PAS_chr3_0305 -> Phosphate + H+ + GDP + PAS_chr3_0305_COP_coated  (endoplasmic reticulum)

6408. PAS_chr3_0305_s_COPII_normal_ERGL1A_sec_Sec12p_Sar1p_Shl23p_Lst1p_Erv29p_Bet1p_Bos1p_complex Pre budding complex forming for soluble proteins
   H2O + GTP + PAS_chr3_0305 -> Phosphate + H+ + GDP + PAS_chr3_0305_COP_coated  (endoplasmic reticulum)

6409. PAS_chr3_0305 Mature
   PAS_chr3_0305 -> PAS_chr3_0305_mature  (Golgi)

6410. PAS_chr3_0305_mature_GLER3_final demand
   PAS_chr3_0305_mature -> PAS_chr3_0305_folding  (endoplasmic reticulum)

6411. PAS chr3 0306 GPI G6 ERAD sec Dsk2p Rad23p Uba1p complex
   PAS_chr3_0306_GPI_G6_misf_G6 -> PAS_chr3_0306_misfolding  (cytoplasm)

6412. PAS_chr3_0306_degradation_misfolding_c
   PAS_chr3_0306_misfolding -> PAS_chr3_0306_subunit  (cytoplasm)

6413. r_PAS_chr3_0306_subunit_degradation
   750 H2O + 750 ATP + PAS_chr3_0306_subunit -> 750 H+ + 750 Phosphate + 11 L-Glutamine + 38 L-Glutamate + 750 ADP + 14 L-Methionine + 49 L-Serine + 33 L-Alanine + 36 L-Aspartate + 31 Glycine + 36 L-Asparagine + 29 L-Arginine + 6 L-Tryptophan + 26 L-Phenylalanine + 33 L-Lysine + 34 L-Tyrosine + 33 L-Threonine + 17 L-Cysteine + 43 L-Leucine + 7 L-Histidine + 36 L-Valine + 30 L-Proline + 36 L-Isoleucine  (cytoplasm)

6414. PAS_chr3_0306_GPI_G6 Mature
   PAS_chr3_0306_GPI_G6 -> PAS_chr3_0306_GPI_G6_mature  (Golgi)

6415. PAS_chr3_0317_degradation_misfolding_c
   PAS_chr3_0317_misfolding -> PAS_chr3_0317_subunit  (cytoplasm)

6416. r_PAS_chr3_0317_subunit_degradation
   574 H2O + 574 ATP + PAS_chr3_0317_subunit -> 574 H+ + 574 Phosphate + 12 L-Glutamine + 32 L-Glutamate + 574 ADP + 10 L-Methionine + 27 L-Serine + 22 L-Alanine + 31 L-Aspartate + 20 Glycine + 17 L-Asparagine + 20 L-Arginine + 3 L-Tryptophan + 23 L-Phenylalanine + 30 L-Lysine + 19 L-Tyrosine + 23 L-Threonine + 10 L-Cysteine + 54 L-Leucine + 12 L-Histidine + 29 L-Valine + 19 L-Proline + 30 L-Isoleucine  (cytoplasm)

6417. PAS chr3 0317 OG M1 GLOG Golgi O linked manosylation I sec KTR complex
   4 GDP-D-mannose + PAS_chr3_0317_OG_M1 -> 4 GDP + PAS_chr3_0317_OG_M1_GOG_G1  (Golgi)

6418. PAS_chr3_0317_OG_M1_GOG_G1 Mature
   PAS_chr3_0317_OG_M1_GOG_G1 -> PAS_chr3_0317_OG_M1_GOG_G1_mature  (Golgi)

6419. PAS_chr3_0317_OG_M1_GOG_G1_mature_GLER3_final demand
   PAS_chr3_0317_mature -> PAS_chr3_0317_folding  (endoplasmic reticulum)

6420. PAS_chr3_0357_degradation_misfolding_c
   PAS_chr3_0357_misfolding -> PAS_chr3_0357_subunit  (cytoplasm)

6421. r_PAS_chr3_0357_subunit_degradation
   634 H2O + 634 ATP + PAS_chr3_0357_subunit -> 634 H+ + 634 Phosphate + 12 L-Glutamine + 21 L-Glutamate + 634 ADP + 10 L-Methionine + 31 L-Serine + 35 L-Alanine + 22 L-Aspartate + 35 Glycine + 27 L-Asparagine + 26 L-Arginine + 11 L-Tryptophan + 28 L-Phenylalanine + 24 L-Lysine + 18 L-Tyrosine + 27 L-Threonine + 7 L-Cysteine + 54 L-Leucine + 10 L-Histidine + 30 L-Valine + 27 L-Proline + 34 L-Isoleucine  (cytoplasm)

6422. PAS chr3 0357 M8 GLNG Golgi N linked glycosylation I sec Och1p complex
   2 GDP-D-mannose + PAS_chr3_0357_M8 -> 2 GDP + PAS_chr3_0357_M8_GNG_G1  (Golgi)

6423. PAS chr3 0357 M8 GLNG Golgi N linked glycosylation II sec MPOLI complex
   3.6 GDP-D-mannose + PAS_chr3_0357_M8_GNG_G1 -> 3.6 GDP + PAS_chr3_0357_M8_GNG_G2  (Golgi)

6424. PAS chr3 0357 M8 GLNG Golgi N linked glycosylation III sec MPoLII complex
   12 GDP-D-mannose + PAS_chr3_0357_M8_GNG_G2 -> 12 GDP + PAS_chr3_0357_M8_GNG_G3  (Golgi)

6425. PAS chr3 0357 M8 GLNG Golgi N linked glycosylation II sec Mnn2pA complex
   0.4 GDP-D-mannose + PAS_chr3_0357_M8_GNG_G3 -> 0.4 GDP + PAS_chr3_0357_M8_GNG_G4  (Golgi)

6426. PAS_chr3_0357_M8_GNG_G4 Mature
   PAS_chr3_0357_M8_GNG_G4 -> PAS_chr3_0357_M8_GNG_G4_mature  (Golgi)

6427. PAS chr3 0357 M8 GLNG Golgi N linked glycosylation II sec Mnn2pB complex
   0.4 GDP-D-mannose + PAS_chr3_0357_M8_GNG_G3 -> 0.4 GDP + PAS_chr3_0357_M8_GNG_G4  (Golgi)

6428. PAS chr3 0357 M8 GLNG Golgi N linked glycosylation II sec Mnn2pC complex
   0.4 GDP-D-mannose + PAS_chr3_0357_M8_GNG_G3 -> 0.4 GDP + PAS_chr3_0357_M8_GNG_G4  (Golgi)

6429. PAS_chr3_0365 folding into m
   PAS_chr3_0365_peptide -> PAS_chr3_0365_folding  (mitochondrion)

6430. PAS_chr3_0365 Misfolding
   PAS_chr3_0365_folding -> PAS_chr3_0365_misfolding  (mitochondrion)

6431. PAS_chr3_0365 Misfolding
   PAS_chr3_0365_misfolding -> PAS_chr3_0365_subunit  (mitochondrion)

6432. PAS_chr3_0368_degradation_misfolding_c
   PAS_chr3_0368_misfolding -> PAS_chr3_0368_subunit  (cytoplasm)

6433. r_PAS_chr3_0368_subunit_degradation
   1554 H2O + 1554 ATP + PAS_chr3_0368_subunit -> 1554 H+ + 1554 Phosphate + 39 L-Glutamine + 78 L-Glutamate + 1554 ADP + 33 L-Methionine + 90 L-Serine + 79 L-Alanine + 61 L-Aspartate + 68 Glycine + 41 L-Asparagine + 38 L-Arginine + 15 L-Tryptophan + 66 L-Phenylalanine + 81 L-Lysine + 36 L-Tyrosine + 66 L-Threonine + 20 L-Cysteine + 126 L-Leucine + 27 L-Histidine + 80 L-Valine + 64 L-Proline + 89 L-Isoleucine  (cytoplasm)

6434. PAS chr3 0368 OG M1 M8 GLNG Golgi N linked glycosylation I sec Och1p complex
   2 GDP-D-mannose + PAS_chr3_0368_OG_M1_M8 -> 2 GDP + PAS_chr3_0368_OG_M1_M8_GNG_G1  (Golgi)

6435. PAS chr3 0368 OG M1 M8 GLNG Golgi N linked glycosylation II sec MPOLI complex
   3.6 GDP-D-mannose + PAS_chr3_0368_OG_M1_M8_GNG_G1 -> 3.6 GDP + PAS_chr3_0368_OG_M1_M8_GNG_G2  (Golgi)

6436. PAS chr3 0368 OG M1 M8 GLNG Golgi N linked glycosylation III sec MPoLII complex
   12 GDP-D-mannose + PAS_chr3_0368_OG_M1_M8_GNG_G2 -> 12 GDP + PAS_chr3_0368_OG_M1_M8_GNG_G3  (Golgi)

6437. PAS chr3 0368 OG M1 M8 GLNG Golgi N linked glycosylation II sec Mnn2pA complex
   0.4 GDP-D-mannose + PAS_chr3_0368_OG_M1_M8_GNG_G3 -> 0.4 GDP + PAS_chr3_0368_OG_M1_M8_GNG_G4  (Golgi)

6438. PAS chr3 0368 OG M1 M8 GNG G4 GLOG Golgi O linked manosylation I sec KTR complex
   2 GDP-D-mannose + PAS_chr3_0368_OG_M1_M8_GNG_G4 -> 2 GDP + PAS_chr3_0368_OG_M1_M8_GNG_G4_GOG_G1  (Golgi)

6439. PAS_chr3_0368_OG_M1_M8_GNG_G4_GOG_G1 Mature
   PAS_chr3_0368_OG_M1_M8_GNG_G4_GOG_G1 -> PAS_chr3_0368_OG_M1_M8_GNG_G4_GOG_G1_mature  (Golgi)

6440. PAS chr3 0368 OG M1 M8 GLNG Golgi N linked glycosylation II sec Mnn2pB complex
   0.4 GDP-D-mannose + PAS_chr3_0368_OG_M1_M8_GNG_G3 -> 0.4 GDP + PAS_chr3_0368_OG_M1_M8_GNG_G4  (Golgi)

6441. PAS chr3 0368 OG M1 M8 GLNG Golgi N linked glycosylation II sec Mnn2pC complex
   0.4 GDP-D-mannose + PAS_chr3_0368_OG_M1_M8_GNG_G3 -> 0.4 GDP + PAS_chr3_0368_OG_M1_M8_GNG_G4  (Golgi)

6442. PAS chr3 0369 GPI G6 ERAD sec Dsk2p Rad23p Uba1p complex
   PAS_chr3_0369_GPI_G6_misf_G6 -> PAS_chr3_0369_misfolding  (cytoplasm)

6443. PAS_chr3_0369_degradation_misfolding_c
   PAS_chr3_0369_misfolding -> PAS_chr3_0369_subunit  (cytoplasm)

6444. r_PAS_chr3_0369_subunit_degradation
   643 H2O + 643 ATP + PAS_chr3_0369_subunit -> 643 H+ + 643 Phosphate + 13 L-Glutamine + 11 L-Glutamate + 643 ADP + 6 L-Methionine + 44 L-Serine + 23 L-Alanine + 12 L-Aspartate + 25 Glycine + 25 L-Asparagine + 18 L-Arginine + 10 L-Tryptophan + 39 L-Phenylalanine + 20 L-Lysine + 22 L-Tyrosine + 32 L-Threonine + 8 L-Cysteine + 81 L-Leucine + 10 L-Histidine + 42 L-Valine + 22 L-Proline + 33 L-Isoleucine  (cytoplasm)

6445. PAS_chr3_0369_GPI_G6 Mature
   PAS_chr3_0369_GPI_G6 -> PAS_chr3_0369_GPI_G6_mature  (Golgi)

6446. PAS_chr3_0371_degradation_misfolding_c
   PAS_chr3_0371_misfolding -> PAS_chr3_0371_subunit  (cytoplasm)

6447. r_PAS_chr3_0371_subunit_degradation
   497 H2O + 497 ATP + PAS_chr3_0371_subunit -> 497 H+ + 497 Phosphate + 14 L-Glutamine + 31 L-Glutamate + 497 ADP + 14 L-Methionine + 16 L-Serine + 34 L-Alanine + 24 L-Aspartate + 32 Glycine + 12 L-Asparagine + 15 L-Arginine + 5 L-Tryptophan + 16 L-Phenylalanine + 30 L-Lysine + 26 L-Tyrosine + 26 L-Threonine + 2 L-Cysteine + 25 L-Leucine + 9 L-Histidine + 29 L-Valine + 13 L-Proline + 11 L-Isoleucine  (cytoplasm)

6448. PAS chr3 0371 M8 GLNG Golgi N linked glycosylation I sec Och1p complex
   GDP-D-mannose + PAS_chr3_0371_M8 -> GDP + PAS_chr3_0371_M8_GNG_G1  (Golgi)

6449. PAS chr3 0371 M8 GLNG Golgi N linked glycosylation II sec MPOLI complex
   1.8 GDP-D-mannose + PAS_chr3_0371_M8_GNG_G1 -> 1.8 GDP + PAS_chr3_0371_M8_GNG_G2  (Golgi)

6450. PAS chr3 0371 M8 GLNG Golgi N linked glycosylation III sec MPoLII complex
   6 GDP-D-mannose + PAS_chr3_0371_M8_GNG_G2 -> 6 GDP + PAS_chr3_0371_M8_GNG_G3  (Golgi)

6451. PAS chr3 0371 M8 GLNG Golgi N linked glycosylation II sec Mnn2pA complex
   0.2 GDP-D-mannose + PAS_chr3_0371_M8_GNG_G3 -> 0.2 GDP + PAS_chr3_0371_M8_GNG_G4  (Golgi)

6452. PAS_chr3_0371_M8_GNG_G4 Mature
   PAS_chr3_0371_M8_GNG_G4 -> PAS_chr3_0371_M8_GNG_G4_mature  (Golgi)

6453. PAS chr3 0371 M8 GLNG Golgi N linked glycosylation II sec Mnn2pB complex
   0.2 GDP-D-mannose + PAS_chr3_0371_M8_GNG_G3 -> 0.2 GDP + PAS_chr3_0371_M8_GNG_G4  (Golgi)

6454. PAS chr3 0371 M8 GLNG Golgi N linked glycosylation II sec Mnn2pC complex
   0.2 GDP-D-mannose + PAS_chr3_0371_M8_GNG_G3 -> 0.2 GDP + PAS_chr3_0371_M8_GNG_G4  (Golgi)

6455. PAS_chr3_0371_M8_GNG_G4_mature_GLER3_final demand
   PAS_chr3_0371_mature -> PAS_chr3_0371_folding  (endoplasmic reticulum)

6456. PAS chr3 0386 ERAD misfold sec Kar2p complex
   10 ATP + 10 H2O + PAS_chr3_0386 -> 10 ADP + 10 Phosphate + 10 H+ + PAS_chr3_0386_misf  (endoplasmic reticulum)

6457. PAS_chr3_0386_ERAD2B
   PAS_chr3_0386_misf -> PAS_chr3_0386_misf_G1  (endoplasmic reticulum)

6458. PAS_chr3_0386_ER no real function3
   PAS_chr3_0386_misf_G1 -> PAS_chr3_0386_misf_G2  (endoplasmic reticulum)

6459. PAS_chr3_0386_ER no real function4
   PAS_chr3_0386_misf_G2 -> PAS_chr3_0386_misf_G3  (endoplasmic reticulum)

6460. PAS chr3 0386 GPImisfoldII
   PAS_chr3_0386_misf_G3 -> PAS_chr3_0386_misf_G4  (endoplasmic reticulum)

6461. PAS chr3 0386 sec Ubc6p Ubc7p Hrd1p Hrd3p Der1p complex
   PAS_chr3_0386_misf_G4 -> PAS_chr3_0386_misf_G5  (endoplasmic reticulum)

6462. PAS_chr3_0386_ERADM2_sec_Ubc6p_Ubc7p_Doa10p_complex
   PAS_chr3_0386_misf_G4 -> PAS_chr3_0386_misf_G5  (endoplasmic reticulum)

6463. PAS_chr3_0386_cycle_accumulation
   PAS_chr3_0386_misf -> PAS_chr3_0386_misf2  (endoplasmic reticulum)

6464. PAS chr3 0386 cycle accumulation sec acc kar2p complex
   100 ATP + 100 H2O + PAS_chr3_0386_misf2 -> 100 ADP + 100 Phosphate + 100 H+ + PAS_chr3_0386_misfolding_acc  (endoplasmic reticulum)

6465. PAS chr3 0386 ERAD sec Dsk2p Rad23p Uba1p complex
   PAS_chr3_0386_misf_G6 -> PAS_chr3_0386_misfolding  (cytoplasm)

6466. PAS_chr3_0386_degradation_misfolding_c
   PAS_chr3_0386_misfolding -> PAS_chr3_0386_subunit  (cytoplasm)

6467. r_PAS_chr3_0386_subunit_degradation
   509 H2O + 509 ATP + PAS_chr3_0386_subunit -> 509 H+ + 509 Phosphate + 13 L-Glutamine + 13 L-Glutamate + 509 ADP + 8 L-Methionine + 31 L-Serine + 23 L-Alanine + 13 L-Aspartate + 22 Glycine + 8 L-Asparagine + 16 L-Arginine + 9 L-Tryptophan + 34 L-Phenylalanine + 22 L-Lysine + 28 L-Tyrosine + 24 L-Threonine + 3 L-Cysteine + 62 L-Leucine + 7 L-Histidine + 21 L-Valine + 11 L-Proline + 25 L-Isoleucine  (cytoplasm)

6468. PAS_chr3_0386_COPII_TransM_ERGL1B_sec_Sec12p_Sar1p_Sec23p_Sec24p_Bet1p_Bos1p_complex Pre budding complex forming for soluble proteins
   H2O + GTP + PAS_chr3_0386 -> Phosphate + H+ + GDP + PAS_chr3_0386_COP_coated  (endoplasmic reticulum)

6469. PAS_chr3_0386_COPII_TransM_ERGL1B_sec_Sec12p_Sar1p_Shl23p_Lst1p_Bet1p_Bos1p_complex Pre budding complex forming for soluble proteins
   H2O + GTP + PAS_chr3_0386 -> Phosphate + H+ + GDP + PAS_chr3_0386_COP_coated  (endoplasmic reticulum)

6470. PAS_chr3_0386 Mature
   PAS_chr3_0386 -> PAS_chr3_0386_mature  (Golgi)

6471. PAS_chr3_0402 folding into m
   PAS_chr3_0402_peptide -> PAS_chr3_0402_folding  (mitochondrion)

6472. PAS_chr3_0402 Misfolding
   PAS_chr3_0402_folding -> PAS_chr3_0402_misfolding  (mitochondrion)

6473. PAS_chr3_0402 Misfolding
   PAS_chr3_0402_misfolding -> PAS_chr3_0402_subunit  (mitochondrion)

6474. PAS_chr3_0408 folding into m
   PAS_chr3_0408_peptide -> PAS_chr3_0408_folding  (mitochondrion)

6475. PAS_chr3_0408 Misfolding
   PAS_chr3_0408_folding -> PAS_chr3_0408_misfolding  (mitochondrion)

6476. PAS_chr3_0408 Misfolding
   PAS_chr3_0408_misfolding -> PAS_chr3_0408_subunit  (mitochondrion)

6477. PAS_chr3_0409_degradation_misfolding_c
   PAS_chr3_0409_misfolding -> PAS_chr3_0409_subunit  (cytoplasm)

6478. r_PAS_chr3_0409_subunit_degradation
   1111 H2O + 1111 ATP + PAS_chr3_0409_subunit -> 1111 H+ + 1111 Phosphate + 21 L-Glutamine + 65 L-Glutamate + 1111 ADP + 15 L-Methionine + 74 L-Serine + 51 L-Alanine + 38 L-Aspartate + 61 Glycine + 39 L-Asparagine + 40 L-Arginine + 14 L-Tryptophan + 38 L-Phenylalanine + 51 L-Lysine + 15 L-Tyrosine + 57 L-Threonine + 10 L-Cysteine + 86 L-Leucine + 18 L-Histidine + 57 L-Valine + 39 L-Proline + 67 L-Isoleucine  (cytoplasm)

6479. PAS chr3 0409 OG M1 GLOG Golgi O linked manosylation I sec KTR complex
   4 GDP-D-mannose + PAS_chr3_0409_OG_M1 -> 4 GDP + PAS_chr3_0409_OG_M1_GOG_G1  (Golgi)

6480. PAS_chr3_0409_OG_M1_GOG_G1 Mature
   PAS_chr3_0409_OG_M1_GOG_G1 -> PAS_chr3_0409_OG_M1_GOG_G1_mature  (Golgi)

6481. PAS_chr3_0424 folding into m
   PAS_chr3_0424_peptide -> PAS_chr3_0424_folding  (mitochondrion)

6482. PAS_chr3_0424 Misfolding
   PAS_chr3_0424_folding -> PAS_chr3_0424_misfolding  (mitochondrion)

6483. PAS_chr3_0424 Misfolding
   PAS_chr3_0424_misfolding -> PAS_chr3_0424_subunit  (mitochondrion)

6484. PAS_chr3_0425_degradation_misfolding_c
   PAS_chr3_0425_misfolding -> PAS_chr3_0425_subunit  (cytoplasm)

6485. r_PAS_chr3_0425_subunit_degradation
   430 H2O + 430 ATP + PAS_chr3_0425_subunit -> 430 H+ + 430 Phosphate + 23 L-Glutamine + 14 L-Glutamate + 430 ADP + 4 L-Methionine + 19 L-Serine + 10 L-Alanine + 19 L-Aspartate + 16 Glycine + 7 L-Asparagine + 15 L-Arginine + 6 L-Tryptophan + 28 L-Phenylalanine + 20 L-Lysine + 20 L-Tyrosine + 20 L-Threonine + 2 L-Cysteine + 28 L-Leucine + 16 L-Histidine + 24 L-Valine + 16 L-Proline + 25 L-Isoleucine  (cytoplasm)

6486. PAS chr3 0425 M8 GLNG Golgi N linked glycosylation I sec Och1p complex
   3 GDP-D-mannose + PAS_chr3_0425_M8 -> 3 GDP + PAS_chr3_0425_M8_GNG_G1  (Golgi)

6487. PAS chr3 0425 M8 GLNG Golgi N linked glycosylation II sec MPOLI complex
   5.4 GDP-D-mannose + PAS_chr3_0425_M8_GNG_G1 -> 5.4 GDP + PAS_chr3_0425_M8_GNG_G2  (Golgi)

6488. PAS chr3 0425 M8 GLNG Golgi N linked glycosylation III sec MPoLII complex
   18 GDP-D-mannose + PAS_chr3_0425_M8_GNG_G2 -> 18 GDP + PAS_chr3_0425_M8_GNG_G3  (Golgi)

6489. PAS chr3 0425 M8 GLNG Golgi N linked glycosylation II sec Mnn2pA complex
   0.6 GDP-D-mannose + PAS_chr3_0425_M8_GNG_G3 -> 0.6 GDP + PAS_chr3_0425_M8_GNG_G4  (Golgi)

6490. PAS_chr3_0425_M8_GNG_G4 Mature
   PAS_chr3_0425_M8_GNG_G4 -> PAS_chr3_0425_M8_GNG_G4_mature  (Golgi)

6491. PAS chr3 0425 M8 GLNG Golgi N linked glycosylation II sec Mnn2pB complex
   0.6 GDP-D-mannose + PAS_chr3_0425_M8_GNG_G3 -> 0.6 GDP + PAS_chr3_0425_M8_GNG_G4  (Golgi)

6492. PAS chr3 0425 M8 GLNG Golgi N linked glycosylation II sec Mnn2pC complex
   0.6 GDP-D-mannose + PAS_chr3_0425_M8_GNG_G3 -> 0.6 GDP + PAS_chr3_0425_M8_GNG_G4  (Golgi)

6493. PAS_chr3_0428_DSB_PDI_BIP_NEFS_complex Formation of folding complex with Kar2ATP and disulfide bond formation
   2.475 ATP + 2.475 H2O + PAS_chr3_0428 -> 2.475 ADP + 2.475 Phosphate + 2.475 H+ + PAS_chr3_0428_Kar2ATPcplx  (endoplasmic reticulum)

6494. PAS chr3 0428 DSB ERAD sec Dsk2p Rad23p Uba1p complex
   PAS_chr3_0428_DSB_misf_G6 -> PAS_chr3_0428_misfolding  (cytoplasm)

6495. PAS_chr3_0428_degradation_misfolding_c
   PAS_chr3_0428_misfolding -> PAS_chr3_0428_subunit  (cytoplasm)

6496. r_PAS_chr3_0428_subunit_degradation
   128 H2O + 128 ATP + PAS_chr3_0428_subunit -> 128 H+ + 128 Phosphate + 3 L-Glutamine + 6 L-Glutamate + 128 ADP + 6 L-Methionine + 3 L-Serine + 6 L-Alanine + 9 L-Aspartate + 5 Glycine + 10 L-Asparagine + 5 L-Arginine + 2 L-Tryptophan + 3 L-Phenylalanine + 11 L-Lysine + 2 L-Tyrosine + 3 L-Threonine + 4 L-Cysteine + 8 L-Leucine + L-Histidine + 3 L-Valine + 10 L-Proline  (cytoplasm)

6497. PAS_chr3_0428_DSB Mature
   PAS_chr3_0428_DSB -> PAS_chr3_0428_DSB_mature  (Golgi)

6498. PAS_chr3_0429 folding into m
   PAS_chr3_0429_peptide -> PAS_chr3_0429_folding  (mitochondrion)

6499. PAS_chr3_0429 Misfolding
   PAS_chr3_0429_folding -> PAS_chr3_0429_misfolding  (mitochondrion)

6500. PAS_chr3_0429 Misfolding
   PAS_chr3_0429_misfolding -> PAS_chr3_0429_subunit  (mitochondrion)

6501. PAS_chr3_0434 folding into m
   PAS_chr3_0434_peptide -> PAS_chr3_0434_folding  (mitochondrion)

6502. PAS_chr3_0434 Misfolding
   PAS_chr3_0434_folding -> PAS_chr3_0434_misfolding  (mitochondrion)

6503. PAS_chr3_0434 Misfolding
   PAS_chr3_0434_misfolding -> PAS_chr3_0434_subunit  (mitochondrion)

6504. PAS_chr3_0440_degradation_misfolding_c
   PAS_chr3_0440_misfolding -> PAS_chr3_0440_subunit  (cytoplasm)

6505. r_PAS_chr3_0440_subunit_degradation
   717 H2O + 717 ATP + PAS_chr3_0440_subunit -> 717 H+ + 717 Phosphate + 20 L-Glutamine + 22 L-Glutamate + 717 ADP + 19 L-Methionine + 34 L-Serine + 47 L-Alanine + 31 L-Aspartate + 44 Glycine + 24 L-Asparagine + 22 L-Arginine + 14 L-Tryptophan + 42 L-Phenylalanine + 27 L-Lysine + 15 L-Tyrosine + 25 L-Threonine + 5 L-Cysteine + 51 L-Leucine + 12 L-Histidine + 43 L-Valine + 20 L-Proline + 36 L-Isoleucine  (cytoplasm)

6506. PAS chr3 0440 M8 GLNG Golgi N linked glycosylation I sec Och1p complex
   2 GDP-D-mannose + PAS_chr3_0440_M8 -> 2 GDP + PAS_chr3_0440_M8_GNG_G1  (Golgi)

6507. PAS chr3 0440 M8 GLNG Golgi N linked glycosylation II sec MPOLI complex
   3.6 GDP-D-mannose + PAS_chr3_0440_M8_GNG_G1 -> 3.6 GDP + PAS_chr3_0440_M8_GNG_G2  (Golgi)

6508. PAS chr3 0440 M8 GLNG Golgi N linked glycosylation III sec MPoLII complex
   12 GDP-D-mannose + PAS_chr3_0440_M8_GNG_G2 -> 12 GDP + PAS_chr3_0440_M8_GNG_G3  (Golgi)

6509. PAS chr3 0440 M8 GLNG Golgi N linked glycosylation II sec Mnn2pA complex
   0.4 GDP-D-mannose + PAS_chr3_0440_M8_GNG_G3 -> 0.4 GDP + PAS_chr3_0440_M8_GNG_G4  (Golgi)

6510. PAS_chr3_0440_M8_GNG_G4 Mature
   PAS_chr3_0440_M8_GNG_G4 -> PAS_chr3_0440_M8_GNG_G4_mature  (Golgi)

6511. PAS chr3 0440 M8 GLNG Golgi N linked glycosylation II sec Mnn2pB complex
   0.4 GDP-D-mannose + PAS_chr3_0440_M8_GNG_G3 -> 0.4 GDP + PAS_chr3_0440_M8_GNG_G4  (Golgi)

6512. PAS chr3 0440 M8 GLNG Golgi N linked glycosylation II sec Mnn2pC complex
   0.4 GDP-D-mannose + PAS_chr3_0440_M8_GNG_G3 -> 0.4 GDP + PAS_chr3_0440_M8_GNG_G4  (Golgi)

6513. PAS_chr3_0454_degradation_misfolding_c
   PAS_chr3_0454_misfolding -> PAS_chr3_0454_subunit  (cytoplasm)

6514. r_PAS_chr3_0454_subunit_degradation
   345 H2O + 345 ATP + PAS_chr3_0454_subunit -> 345 H+ + 345 Phosphate + 8 L-Glutamine + 5 L-Glutamate + 345 ADP + 5 L-Methionine + 32 L-Serine + 16 L-Alanine + 6 L-Aspartate + 10 Glycine + 15 L-Asparagine + 6 L-Arginine + 6 L-Tryptophan + 19 L-Phenylalanine + 9 L-Lysine + 12 L-Tyrosine + 13 L-Threonine + 5 L-Cysteine + 37 L-Leucine + 5 L-Histidine + 27 L-Valine + 8 L-Proline + 23 L-Isoleucine  (cytoplasm)

6515. PAS chr3 0454 OG M1 M8 GLNG Golgi N linked glycosylation I sec Och1p complex
   2 GDP-D-mannose + PAS_chr3_0454_OG_M1_M8 -> 2 GDP + PAS_chr3_0454_OG_M1_M8_GNG_G1  (Golgi)

6516. PAS chr3 0454 OG M1 M8 GLNG Golgi N linked glycosylation II sec MPOLI complex
   3.6 GDP-D-mannose + PAS_chr3_0454_OG_M1_M8_GNG_G1 -> 3.6 GDP + PAS_chr3_0454_OG_M1_M8_GNG_G2  (Golgi)

6517. PAS chr3 0454 OG M1 M8 GLNG Golgi N linked glycosylation III sec MPoLII complex
   12 GDP-D-mannose + PAS_chr3_0454_OG_M1_M8_GNG_G2 -> 12 GDP + PAS_chr3_0454_OG_M1_M8_GNG_G3  (Golgi)

6518. PAS chr3 0454 OG M1 M8 GLNG Golgi N linked glycosylation II sec Mnn2pA complex
   0.4 GDP-D-mannose + PAS_chr3_0454_OG_M1_M8_GNG_G3 -> 0.4 GDP + PAS_chr3_0454_OG_M1_M8_GNG_G4  (Golgi)

6519. PAS chr3 0454 OG M1 M8 GNG G4 GLOG Golgi O linked manosylation I sec KTR complex
   2 GDP-D-mannose + PAS_chr3_0454_OG_M1_M8_GNG_G4 -> 2 GDP + PAS_chr3_0454_OG_M1_M8_GNG_G4_GOG_G1  (Golgi)

6520. PAS_chr3_0454_OG_M1_M8_GNG_G4_GOG_G1 Mature
   PAS_chr3_0454_OG_M1_M8_GNG_G4_GOG_G1 -> PAS_chr3_0454_OG_M1_M8_GNG_G4_GOG_G1_mature  (Golgi)

6521. PAS chr3 0454 OG M1 M8 GLNG Golgi N linked glycosylation II sec Mnn2pB complex
   0.4 GDP-D-mannose + PAS_chr3_0454_OG_M1_M8_GNG_G3 -> 0.4 GDP + PAS_chr3_0454_OG_M1_M8_GNG_G4  (Golgi)

6522. PAS chr3 0454 OG M1 M8 GLNG Golgi N linked glycosylation II sec Mnn2pC complex
   0.4 GDP-D-mannose + PAS_chr3_0454_OG_M1_M8_GNG_G3 -> 0.4 GDP + PAS_chr3_0454_OG_M1_M8_GNG_G4  (Golgi)

6523. PAS_chr3_0460 folding into m
   PAS_chr3_0460_peptide -> PAS_chr3_0460_folding  (mitochondrion)

6524. PAS_chr3_0460 Misfolding
   PAS_chr3_0460_folding -> PAS_chr3_0460_misfolding  (mitochondrion)

6525. PAS_chr3_0460 Misfolding
   PAS_chr3_0460_misfolding -> PAS_chr3_0460_subunit  (mitochondrion)

6526. PAS_chr3_0462 folding into m
   PAS_chr3_0462_peptide -> PAS_chr3_0462_folding  (mitochondrion)

6527. PAS_chr3_0462 Misfolding
   PAS_chr3_0462_folding -> PAS_chr3_0462_misfolding  (mitochondrion)

6528. PAS_chr3_0462 Misfolding
   PAS_chr3_0462_misfolding -> PAS_chr3_0462_subunit  (mitochondrion)

6529. PAS_chr3_0467_degradation_misfolding_c
   PAS_chr3_0467_misfolding -> PAS_chr3_0467_subunit  (cytoplasm)

6530. r_PAS_chr3_0467_subunit_degradation
   656 H2O + 656 ATP + PAS_chr3_0467_subunit -> 656 H+ + 656 Phosphate + 17 L-Glutamine + 25 L-Glutamate + 656 ADP + 23 L-Methionine + 39 L-Serine + 23 L-Alanine + 18 L-Aspartate + 22 Glycine + 20 L-Asparagine + 22 L-Arginine + 14 L-Tryptophan + 42 L-Phenylalanine + 33 L-Lysine + 29 L-Tyrosine + 25 L-Threonine + 3 L-Cysteine + 69 L-Leucine + 10 L-Histidine + 24 L-Valine + 15 L-Proline + 33 L-Isoleucine  (cytoplasm)

6531. PAS chr3 0467 GPI G6 M8 GLNG Golgi N linked glycosylation I sec Och1p complex
   GDP-D-mannose + PAS_chr3_0467_GPI_G6_M8 -> GDP + PAS_chr3_0467_GPI_G6_M8_GNG_G1  (Golgi)

6532. PAS chr3 0467 GPI G6 M8 GLNG Golgi N linked glycosylation II sec MPOLI complex
   1.8 GDP-D-mannose + PAS_chr3_0467_GPI_G6_M8_GNG_G1 -> 1.8 GDP + PAS_chr3_0467_GPI_G6_M8_GNG_G2  (Golgi)

6533. PAS chr3 0467 GPI G6 M8 GLNG Golgi N linked glycosylation III sec MPoLII complex
   6 GDP-D-mannose + PAS_chr3_0467_GPI_G6_M8_GNG_G2 -> 6 GDP + PAS_chr3_0467_GPI_G6_M8_GNG_G3  (Golgi)

6534. PAS chr3 0467 GPI G6 M8 GLNG Golgi N linked glycosylation II sec Mnn2pA complex
   0.2 GDP-D-mannose + PAS_chr3_0467_GPI_G6_M8_GNG_G3 -> 0.2 GDP + PAS_chr3_0467_GPI_G6_M8_GNG_G4  (Golgi)

6535. PAS_chr3_0467_GPI_G6_M8_GNG_G4 Mature
   PAS_chr3_0467_GPI_G6_M8_GNG_G4 -> PAS_chr3_0467_GPI_G6_M8_GNG_G4_mature  (Golgi)

6536. PAS chr3 0467 GPI G6 M8 GLNG Golgi N linked glycosylation II sec Mnn2pB complex
   0.2 GDP-D-mannose + PAS_chr3_0467_GPI_G6_M8_GNG_G3 -> 0.2 GDP + PAS_chr3_0467_GPI_G6_M8_GNG_G4  (Golgi)

6537. PAS chr3 0467 GPI G6 M8 GLNG Golgi N linked glycosylation II sec Mnn2pC complex
   0.2 GDP-D-mannose + PAS_chr3_0467_GPI_G6_M8_GNG_G3 -> 0.2 GDP + PAS_chr3_0467_GPI_G6_M8_GNG_G4  (Golgi)

6538. PAS_chr3_0482 folding into m
   PAS_chr3_0482_peptide -> PAS_chr3_0482_folding  (mitochondrion)

6539. PAS_chr3_0482 Misfolding
   PAS_chr3_0482_folding -> PAS_chr3_0482_misfolding  (mitochondrion)

6540. PAS_chr3_0482 Misfolding
   PAS_chr3_0482_misfolding -> PAS_chr3_0482_subunit  (mitochondrion)

6541. PAS chr3 0489 ERAD misfold sec Kar2p complex
   21 ATP + 21 H2O + PAS_chr3_0489 -> 21 ADP + 21 Phosphate + 21 H+ + PAS_chr3_0489_misf  (endoplasmic reticulum)

6542. PAS_chr3_0489_ERAD2B
   PAS_chr3_0489_misf -> PAS_chr3_0489_misf_G1  (endoplasmic reticulum)

6543. PAS_chr3_0489_ER no real function3
   PAS_chr3_0489_misf_G1 -> PAS_chr3_0489_misf_G2  (endoplasmic reticulum)

6544. PAS_chr3_0489_ER no real function4
   PAS_chr3_0489_misf_G2 -> PAS_chr3_0489_misf_G3  (endoplasmic reticulum)

6545. PAS chr3 0489 GPImisfoldII
   PAS_chr3_0489_misf_G3 -> PAS_chr3_0489_misf_G4  (endoplasmic reticulum)

6546. PAS_chr3_0489_Survaliancecplx formation of misfoled protein_Yos9p_Hrd3p_Hrd1p_Usa1p_Der1p
   PAS_chr3_0489_misf_G4 -> PAS_chr3_0489_misf_G5  (endoplasmic reticulum)

6547. PAS_chr3_0489_cycle_accumulation
   PAS_chr3_0489_misf -> PAS_chr3_0489_misf2  (endoplasmic reticulum)

6548. PAS chr3 0489 cycle accumulation sec acc kar2p complex
   210 ATP + 210 H2O + PAS_chr3_0489_misf2 -> 210 ADP + 210 Phosphate + 210 H+ + PAS_chr3_0489_misfolding_acc  (endoplasmic reticulum)

6549. PAS chr3 0489 ERAD sec Dsk2p Rad23p Uba1p complex
   PAS_chr3_0489_misf_G6 -> PAS_chr3_0489_misfolding  (cytoplasm)

6550. PAS_chr3_0489_degradation_misfolding_c
   PAS_chr3_0489_misfolding -> PAS_chr3_0489_subunit  (cytoplasm)

6551. r_PAS_chr3_0489_subunit_degradation
   1108 H2O + 1108 ATP + PAS_chr3_0489_subunit -> 1108 H+ + 1108 Phosphate + 17 L-Glutamine + 41 L-Glutamate + 1108 ADP + 14 L-Methionine + 74 L-Serine + 55 L-Alanine + 45 L-Aspartate + 57 Glycine + 30 L-Asparagine + 32 L-Arginine + 15 L-Tryptophan + 50 L-Phenylalanine + 49 L-Lysine + 43 L-Tyrosine + 45 L-Threonine + 7 L-Cysteine + 73 L-Leucine + 21 L-Histidine + 73 L-Valine + 44 L-Proline + 69 L-Isoleucine  (cytoplasm)

6552. PAS_chr3_0489_COPII_TransM_ERGL1B_sec_Sec12p_Sar1p_Sec23p_Sec24p_Bet1p_Bos1p_complex Pre budding complex forming for soluble proteins
   H2O + GTP + PAS_chr3_0489 -> Phosphate + H+ + GDP + PAS_chr3_0489_COP_coated  (endoplasmic reticulum)

6553. PAS_chr3_0489_COPII_TransM_ERGL1B_sec_Sec12p_Sar1p_Shl23p_Lst1p_Bet1p_Bos1p_complex Pre budding complex forming for soluble proteins
   H2O + GTP + PAS_chr3_0489 -> Phosphate + H+ + GDP + PAS_chr3_0489_COP_coated  (endoplasmic reticulum)

6554. PAS_chr3_0489 Mature
   PAS_chr3_0489 -> PAS_chr3_0489_mature  (Golgi)

6555. PAS_chr3_0495 folding into vm
   PAS_chr3_0495_peptide -> PAS_chr3_0495_folding  (vacuolar membrane)

6556. PAS_chr3_0495 Misfolding
   PAS_chr3_0495_folding -> PAS_chr3_0495_misfolding  (vacuolar membrane)

6557. PAS_chr3_0495 Misfolding
   PAS_chr3_0495_misfolding -> PAS_chr3_0495_subunit  (vacuolar membrane)

6558. PAS_chr3_0507_degradation_misfolding_c
   PAS_chr3_0507_misfolding -> PAS_chr3_0507_subunit  (cytoplasm)

6559. r_PAS_chr3_0507_subunit_degradation
   659 H2O + 659 ATP + PAS_chr3_0507_subunit -> 659 H+ + 659 Phosphate + 15 L-Glutamine + 31 L-Glutamate + 659 ADP + 19 L-Methionine + 27 L-Serine + 40 L-Alanine + 35 L-Aspartate + 19 Glycine + 18 L-Asparagine + 18 L-Arginine + 10 L-Tryptophan + 28 L-Phenylalanine + 43 L-Lysine + 21 L-Tyrosine + 21 L-Threonine + 9 L-Cysteine + 37 L-Leucine + 9 L-Histidine + 36 L-Valine + 30 L-Proline + 42 L-Isoleucine  (cytoplasm)

6560. PAS chr3 0507 M8 GLNG Golgi N linked glycosylation I sec Och1p complex
   GDP-D-mannose + PAS_chr3_0507_M8 -> GDP + PAS_chr3_0507_M8_GNG_G1  (Golgi)

6561. PAS chr3 0507 M8 GLNG Golgi N linked glycosylation II sec MPOLI complex
   1.8 GDP-D-mannose + PAS_chr3_0507_M8_GNG_G1 -> 1.8 GDP + PAS_chr3_0507_M8_GNG_G2  (Golgi)

6562. PAS chr3 0507 M8 GLNG Golgi N linked glycosylation III sec MPoLII complex
   6 GDP-D-mannose + PAS_chr3_0507_M8_GNG_G2 -> 6 GDP + PAS_chr3_0507_M8_GNG_G3  (Golgi)

6563. PAS chr3 0507 M8 GLNG Golgi N linked glycosylation II sec Mnn2pA complex
   0.2 GDP-D-mannose + PAS_chr3_0507_M8_GNG_G3 -> 0.2 GDP + PAS_chr3_0507_M8_GNG_G4  (Golgi)

6564. PAS_chr3_0507_M8_GNG_G4 Mature
   PAS_chr3_0507_M8_GNG_G4 -> PAS_chr3_0507_M8_GNG_G4_mature  (Golgi)

6565. PAS chr3 0507 M8 GLNG Golgi N linked glycosylation II sec Mnn2pB complex
   0.2 GDP-D-mannose + PAS_chr3_0507_M8_GNG_G3 -> 0.2 GDP + PAS_chr3_0507_M8_GNG_G4  (Golgi)

6566. PAS chr3 0507 M8 GLNG Golgi N linked glycosylation II sec Mnn2pC complex
   0.2 GDP-D-mannose + PAS_chr3_0507_M8_GNG_G3 -> 0.2 GDP + PAS_chr3_0507_M8_GNG_G4  (Golgi)

6567. PAS_chr3_0507_M8_GNG_G4_mature_GLER3_final demand
   PAS_chr3_0507_mature -> PAS_chr3_0507_folding  (endoplasmic reticulum)

6568. PAS_chr3_0511_degradation_misfolding_c
   PAS_chr3_0511_misfolding -> PAS_chr3_0511_subunit  (cytoplasm)

6569. r_PAS_chr3_0511_subunit_degradation
   676 H2O + 676 ATP + PAS_chr3_0511_subunit -> 676 H+ + 676 Phosphate + 11 L-Glutamine + 15 L-Glutamate + 676 ADP + 12 L-Methionine + 53 L-Serine + 47 L-Alanine + 18 L-Aspartate + 36 Glycine + 18 L-Asparagine + 10 L-Arginine + 12 L-Tryptophan + 47 L-Phenylalanine + 18 L-Lysine + 22 L-Tyrosine + 29 L-Threonine + 15 L-Cysteine + 50 L-Leucine + 9 L-Histidine + 37 L-Valine + 18 L-Proline + 44 L-Isoleucine  (cytoplasm)

6570. PAS chr3 0511 M8 GLNG Golgi N linked glycosylation I sec Och1p complex
   GDP-D-mannose + PAS_chr3_0511_M8 -> GDP + PAS_chr3_0511_M8_GNG_G1  (Golgi)

6571. PAS chr3 0511 M8 GLNG Golgi N linked glycosylation II sec MPOLI complex
   1.8 GDP-D-mannose + PAS_chr3_0511_M8_GNG_G1 -> 1.8 GDP + PAS_chr3_0511_M8_GNG_G2  (Golgi)

6572. PAS chr3 0511 M8 GLNG Golgi N linked glycosylation III sec MPoLII complex
   6 GDP-D-mannose + PAS_chr3_0511_M8_GNG_G2 -> 6 GDP + PAS_chr3_0511_M8_GNG_G3  (Golgi)

6573. PAS chr3 0511 M8 GLNG Golgi N linked glycosylation II sec Mnn2pA complex
   0.2 GDP-D-mannose + PAS_chr3_0511_M8_GNG_G3 -> 0.2 GDP + PAS_chr3_0511_M8_GNG_G4  (Golgi)

6574. PAS_chr3_0511_M8_GNG_G4 Mature
   PAS_chr3_0511_M8_GNG_G4 -> PAS_chr3_0511_M8_GNG_G4_mature  (Golgi)

6575. PAS chr3 0511 M8 GLNG Golgi N linked glycosylation II sec Mnn2pB complex
   0.2 GDP-D-mannose + PAS_chr3_0511_M8_GNG_G3 -> 0.2 GDP + PAS_chr3_0511_M8_GNG_G4  (Golgi)

6576. PAS chr3 0511 M8 GLNG Golgi N linked glycosylation II sec Mnn2pC complex
   0.2 GDP-D-mannose + PAS_chr3_0511_M8_GNG_G3 -> 0.2 GDP + PAS_chr3_0511_M8_GNG_G4  (Golgi)

6577. PAS_chr3_0519 folding into vm
   PAS_chr3_0519_peptide -> PAS_chr3_0519_folding  (vacuolar membrane)

6578. PAS_chr3_0519 Misfolding
   PAS_chr3_0519_folding -> PAS_chr3_0519_misfolding  (vacuolar membrane)

6579. PAS_chr3_0519 Misfolding
   PAS_chr3_0519_misfolding -> PAS_chr3_0519_subunit  (vacuolar membrane)

6580. PAS_chr3_0535_degradation_misfolding_c
   PAS_chr3_0535_misfolding -> PAS_chr3_0535_subunit  (cytoplasm)

6581. r_PAS_chr3_0535_subunit_degradation
   497 H2O + 497 ATP + PAS_chr3_0535_subunit -> 497 H+ + 497 Phosphate + 11 L-Glutamine + 25 L-Glutamate + 497 ADP + 13 L-Methionine + 16 L-Serine + 15 L-Alanine + 22 L-Aspartate + 22 Glycine + 12 L-Asparagine + 10 L-Arginine + 8 L-Tryptophan + 26 L-Phenylalanine + 20 L-Lysine + 27 L-Tyrosine + 18 L-Threonine + 3 L-Cysteine + 53 L-Leucine + 22 L-Histidine + 28 L-Valine + 20 L-Proline + 13 L-Isoleucine  (cytoplasm)

6582. PAS chr3 0535 M8 GLNG Golgi N linked glycosylation I sec Och1p complex
   GDP-D-mannose + PAS_chr3_0535_M8 -> GDP + PAS_chr3_0535_M8_GNG_G1  (Golgi)

6583. PAS chr3 0535 M8 GLNG Golgi N linked glycosylation II sec MPOLI complex
   1.8 GDP-D-mannose + PAS_chr3_0535_M8_GNG_G1 -> 1.8 GDP + PAS_chr3_0535_M8_GNG_G2  (Golgi)

6584. PAS chr3 0535 M8 GLNG Golgi N linked glycosylation III sec MPoLII complex
   6 GDP-D-mannose + PAS_chr3_0535_M8_GNG_G2 -> 6 GDP + PAS_chr3_0535_M8_GNG_G3  (Golgi)

6585. PAS chr3 0535 M8 GLNG Golgi N linked glycosylation II sec Mnn2pA complex
   0.2 GDP-D-mannose + PAS_chr3_0535_M8_GNG_G3 -> 0.2 GDP + PAS_chr3_0535_M8_GNG_G4  (Golgi)

6586. PAS_chr3_0535_M8_GNG_G4 Mature
   PAS_chr3_0535_M8_GNG_G4 -> PAS_chr3_0535_M8_GNG_G4_mature  (Golgi)

6587. PAS chr3 0535 M8 GLNG Golgi N linked glycosylation II sec Mnn2pB complex
   0.2 GDP-D-mannose + PAS_chr3_0535_M8_GNG_G3 -> 0.2 GDP + PAS_chr3_0535_M8_GNG_G4  (Golgi)

6588. PAS chr3 0535 M8 GLNG Golgi N linked glycosylation II sec Mnn2pC complex
   0.2 GDP-D-mannose + PAS_chr3_0535_M8_GNG_G3 -> 0.2 GDP + PAS_chr3_0535_M8_GNG_G4  (Golgi)

6589. PAS_chr3_0552_degradation_misfolding_c
   PAS_chr3_0552_misfolding -> PAS_chr3_0552_subunit  (cytoplasm)

6590. r_PAS_chr3_0552_subunit_degradation
   401 H2O + 401 ATP + PAS_chr3_0552_subunit -> 401 H+ + 401 Phosphate + 5 L-Glutamine + 16 L-Glutamate + 401 ADP + 11 L-Methionine + 26 L-Serine + 18 L-Alanine + 22 L-Aspartate + 19 Glycine + 15 L-Asparagine + 13 L-Arginine + 2 L-Tryptophan + 16 L-Phenylalanine + 22 L-Lysine + 10 L-Tyrosine + 13 L-Threonine + 2 L-Cysteine + 30 L-Leucine + 8 L-Histidine + 23 L-Valine + 12 L-Proline + 27 L-Isoleucine  (cytoplasm)

6591. PAS chr3 0552 M8 GLNG Golgi N linked glycosylation I sec Och1p complex
   2 GDP-D-mannose + PAS_chr3_0552_M8 -> 2 GDP + PAS_chr3_0552_M8_GNG_G1  (Golgi)

6592. PAS chr3 0552 M8 GLNG Golgi N linked glycosylation II sec MPOLI complex
   3.6 GDP-D-mannose + PAS_chr3_0552_M8_GNG_G1 -> 3.6 GDP + PAS_chr3_0552_M8_GNG_G2  (Golgi)

6593. PAS chr3 0552 M8 GLNG Golgi N linked glycosylation III sec MPoLII complex
   12 GDP-D-mannose + PAS_chr3_0552_M8_GNG_G2 -> 12 GDP + PAS_chr3_0552_M8_GNG_G3  (Golgi)

6594. PAS chr3 0552 M8 GLNG Golgi N linked glycosylation II sec Mnn2pA complex
   0.4 GDP-D-mannose + PAS_chr3_0552_M8_GNG_G3 -> 0.4 GDP + PAS_chr3_0552_M8_GNG_G4  (Golgi)

6595. PAS_chr3_0552_M8_GNG_G4 Mature
   PAS_chr3_0552_M8_GNG_G4 -> PAS_chr3_0552_M8_GNG_G4_mature  (Golgi)

6596. PAS chr3 0552 M8 GLNG Golgi N linked glycosylation II sec Mnn2pB complex
   0.4 GDP-D-mannose + PAS_chr3_0552_M8_GNG_G3 -> 0.4 GDP + PAS_chr3_0552_M8_GNG_G4  (Golgi)

6597. PAS chr3 0552 M8 GLNG Golgi N linked glycosylation II sec Mnn2pC complex
   0.4 GDP-D-mannose + PAS_chr3_0552_M8_GNG_G3 -> 0.4 GDP + PAS_chr3_0552_M8_GNG_G4  (Golgi)

6598. PAS_chr3_0561_degradation_misfolding_c
   PAS_chr3_0561_misfolding -> PAS_chr3_0561_subunit  (cytoplasm)

6599. r_PAS_chr3_0561_subunit_degradation
   780 H2O + 780 ATP + PAS_chr3_0561_subunit -> 780 H+ + 780 Phosphate + 14 L-Glutamine + 33 L-Glutamate + 780 ADP + 11 L-Methionine + 51 L-Serine + 43 L-Alanine + 40 L-Aspartate + 44 Glycine + 27 L-Asparagine + 25 L-Arginine + 11 L-Tryptophan + 27 L-Phenylalanine + 30 L-Lysine + 22 L-Tyrosine + 32 L-Threonine + 4 L-Cysteine + 56 L-Leucine + 24 L-Histidine + 39 L-Valine + 27 L-Proline + 41 L-Isoleucine  (cytoplasm)

6600. PAS chr3 0561 M8 GLNG Golgi N linked glycosylation I sec Och1p complex
   3 GDP-D-mannose + PAS_chr3_0561_M8 -> 3 GDP + PAS_chr3_0561_M8_GNG_G1  (Golgi)

6601. PAS chr3 0561 M8 GLNG Golgi N linked glycosylation II sec MPOLI complex
   5.4 GDP-D-mannose + PAS_chr3_0561_M8_GNG_G1 -> 5.4 GDP + PAS_chr3_0561_M8_GNG_G2  (Golgi)

6602. PAS chr3 0561 M8 GLNG Golgi N linked glycosylation III sec MPoLII complex
   18 GDP-D-mannose + PAS_chr3_0561_M8_GNG_G2 -> 18 GDP + PAS_chr3_0561_M8_GNG_G3  (Golgi)

6603. PAS chr3 0561 M8 GLNG Golgi N linked glycosylation II sec Mnn2pA complex
   0.6 GDP-D-mannose + PAS_chr3_0561_M8_GNG_G3 -> 0.6 GDP + PAS_chr3_0561_M8_GNG_G4  (Golgi)

6604. PAS_chr3_0561_M8_GNG_G4 Mature
   PAS_chr3_0561_M8_GNG_G4 -> PAS_chr3_0561_M8_GNG_G4_mature  (Golgi)

6605. PAS chr3 0561 M8 GLNG Golgi N linked glycosylation II sec Mnn2pB complex
   0.6 GDP-D-mannose + PAS_chr3_0561_M8_GNG_G3 -> 0.6 GDP + PAS_chr3_0561_M8_GNG_G4  (Golgi)

6606. PAS chr3 0561 M8 GLNG Golgi N linked glycosylation II sec Mnn2pC complex
   0.6 GDP-D-mannose + PAS_chr3_0561_M8_GNG_G3 -> 0.6 GDP + PAS_chr3_0561_M8_GNG_G4  (Golgi)

6607. PAS_chr3_0568 folding into n
   PAS_chr3_0568_peptide -> PAS_chr3_0568_folding  (nucleus)